One subsystem of AGORA2 Intestinibacter nov ERR2221096, a genome-scale metabolic model of Intestinibacter nov ERR2221096, version 2.01: 8 reactions and 12 genes.
Reactions are grouped by the subsystem they have in other AGORA2 strains.

reaction | equation | compartment | EC | gene rule | PMID
ATP synthase (four protons for one ATP) | ADP [cytoplasm] + 4 H+ [extracellular] + phosphate [cytoplasm] => ATP [cytoplasm] + H2O [cytoplasm] + 3 H+ [cytoplasm] | several | 3.6.3.14 | unknown genes and ERR2221096.contigs.RAST.CDS.2071 and ERR2221096.contigs.RAST.CDS.2069 and unknown gene and ERR2221096.contigs.RAST.CDS.2072 and ERR2221096.contigs.RAST.CDS.2073 and ERR2221096.contigs.RAST.CDS.2070 and unknown gene | -
cytochrome oxidase bd (ubiquinol-8: 2 protons) | 2 H+ [cytoplasm] + 0.5 O2 [cytoplasm] + Ubiquinol-8 [cytoplasm] => H2O [cytoplasm] + 2 H+ [extracellular] + Ubiquinone-8 [cytoplasm] | several | 1.10.3.14 | ERR2221096.contigs.RAST.CDS.2582 and unknown genes | -
formate dehydrogenase (quinone-8: 2 protons) | Formate [cytoplasm] + 3 H+ [cytoplasm] + Ubiquinone-8 [cytoplasm] => CO2 [cytoplasm] + 2 H+ [extracellular] + Ubiquinol-8 [cytoplasm] | several | 1.1.5.6 | (ERR2221096.contigs.RAST.CDS.2657 or ERR2221096.contigs.RAST.CDS.2656) and unknown genes | -
NADH dehydrogenase (menaquinone-8 & 0 protons) | H+ + Menaquinone 8 + NADH => Menaquinol 8 + NAD+ | cytoplasm | 1.6.5.3 | ERR2221096.contigs.RAST.CDS.1787 or ERR2221096.contigs.RAST.CDS.3054 | -
NADH dehydrogenase (ubiquinone-8 ) | H+ + NADH + Ubiquinone-8 => NAD+ + Ubiquinol-8 | cytoplasm | 1.6.5.3 | ERR2221096.contigs.RAST.CDS.1787 or ERR2221096.contigs.RAST.CDS.3054 | -
NADH dehydrogenase (demethylmenaquinone-8 & 0 protons) | 2-Demethylmenaquinone 8 + H+ + NADH => 2-Demethylmenaquinol 8 + NAD+ | cytoplasm | 1.6.5.3 | ERR2221096.contigs.RAST.CDS.3054 or ERR2221096.contigs.RAST.CDS.1787 | -
nitrite Reductase (NADH) | 5 H+ + 3 NADH + Nitrite => 2 H2O + 3 NAD+ + Ammonium | cytoplasm | 1.7.1.15 | ERR2221096.contigs.RAST.CDS.1353 or ERR2221096.contigs.RAST.CDS.1352 | -
Nitrite reductase (NADP) | 5 H+ + 3 NADPH + Nitrite => 2 H2O + 3 NADP+ + Ammonium | cytoplasm | 1.7.1.4 | ERR2221096.contigs.RAST.CDS.1353 or ERR2221096.contigs.RAST.CDS.1352 | -

Subsystem: Respiration